Bifidobacterium shunt in an organism or community that the file does not name
Subsystem of Cecum.out.p_ctg.gfa.seq.fa.len.circular.fa.120 (ParkinsonLab/ChickenGIT_modeling), a genome-scale metabolic model of an organism or community that the file does not name. It holds 21 reactions and 8 genes.

- ATP + Acetate <-> ADP + Acetylphosphate in the cytosol. ATP:acetate phosphotransferase (EC 2.7.2.1), encoded by Cecum_out_p_ctg_gfa_seq_fa_len_circular__1651901_1650726. KEGG R00315; MetaNetX MNXR95269.
- 2-Phospho-D-glycerate <-> H2O + Phosphoenolpyruvate in the cytosol. 2-phospho-D-glycerate hydro-lyase (phosphoenolpyruvate-forming) (EC 4.2.1.11), encoded by Cecum_out_p_ctg_gfa_seq_fa_len_circular__1481779_1483014. KEGG R00658; MetaNetX MNXR97932.
- H+ + ADP + Phosphoenolpyruvate -> ATP + Pyruvate in the cytosol. ATP:pyruvate 2-O-phosphotransferase (EC 2.7.1.40), encoded by Cecum_out_p_ctg_gfa_seq_fa_len_circular__1702535_1701171. KEGG R00200; MetaNetX MNXR103371.
- NAD + L-Lactate <-> H+ + Pyruvate + NADH in the cytosol. (S)-Lactate:NAD+ oxidoreductase (EC 1.1.1.27), encoded by Cecum_out_p_ctg_gfa_seq_fa_len_circular__1504991_1505917. KEGG R00703; MetaNetX MNXR101040.
- H+ + Phosphoenolpyruvate + GDP -> Pyruvate + GTP in the cytosol. GTP:pyruvate 2-O-phosphotransferase (EC 2.7.1.40), encoded by Cecum_out_p_ctg_gfa_seq_fa_len_circular__1702535_1701171. KEGG R00430; MetaNetX MNXR100460.
- H+ + Phosphoenolpyruvate + CDP -> Pyruvate + CTP in the cytosol. CTP:pyruvate 2-O-phosphotransferase (EC 2.7.1.40), encoded by Cecum_out_p_ctg_gfa_seq_fa_len_circular__1702535_1701171. KEGG R00572; MetaNetX MNXR103373.
- H+ + UDP + Phosphoenolpyruvate -> Pyruvate + UTP in the cytosol. UTP:pyruvate 2-O-phosphotransferase (EC 2.7.1.40), encoded by Cecum_out_p_ctg_gfa_seq_fa_len_circular__1702535_1701171. KEGG R00659; MetaNetX MNXR103372.
- H+ + Phosphoenolpyruvate + IDP -> Pyruvate + ITP in the cytosol. ITP:pyruvate 2-O-phosphotransferase (EC 2.7.1.40), encoded by Cecum_out_p_ctg_gfa_seq_fa_len_circular__1702535_1701171. KEGG R00724; MetaNetX MNXR103374.
- H+ + Phosphoenolpyruvate + dADP -> Pyruvate + dATP in the cytosol. dATP:pyruvate 2-O-phosphotransferase (EC 2.7.1.40), encoded by Cecum_out_p_ctg_gfa_seq_fa_len_circular__1702535_1701171. KEGG R01138; MetaNetX MNXR97145.
- H+ + Phosphoenolpyruvate + dGDP -> Pyruvate + dGTP in the cytosol. dGTP:pyruvate 2-O-phosphotransferase (EC 2.7.1.40), encoded by Cecum_out_p_ctg_gfa_seq_fa_len_circular__1702535_1701171. KEGG R01858; MetaNetX MNXR95613.
- H+ + Phosphoenolpyruvate + NDP -> Pyruvate + NTP in the cytosol. NTP:pyruvate O2-phosphotransferase (EC 2.7.1.40), encoded by Cecum_out_p_ctg_gfa_seq_fa_len_circular__1702535_1701171. KEGG R02320; MetaNetX MNXR107441.
- D-glucose-6-phosphate <-> D-fructose-6-phosphate in the cytosol. D-glucose-6-phosphate aldose-ketose-isomerase (EC 5.3.1.9), no gene assigned. KEGG R00771; MetaNetX MNXR106678.
- Glyceraldehyde3-phosphate + Sedoheptulose7-phosphate <-> D-fructose-6-phosphate + D-Erythrose4-phosphate in the cytosol. sedoheptulose-7-phosphate:D-glyceraldehyde-3-phosphate glyceronetransferase (EC 2.2.1.2), encoded by Cecum_out_p_ctg_gfa_seq_fa_len_circular__1804250_1803630. KEGG R08575; MetaNetX MNXR112107.
- beta-D-Glucose 6-phosphate <-> D-fructose-6-phosphate in the cytosol. beta-D-Glucose 6-phosphate ketol-isomerase (EC 5.3.1.9), no gene assigned.
- Phosphate + NAD + Glyceraldehyde3-phosphate <-> H+ + NADH + 1,3-Bisphospho-D-glycerate in the cytosol. D-Glyceraldehyde-3-phosphate:NAD+ oxidoreductase(phosphorylating) (EC 1.2.1.12), encoded by Cecum_out_p_ctg_gfa_seq_fa_len_circular__1787757_1786786. KEGG R01061; MetaNetX MNXR100040.
- ATP + 3-Phosphoglycerate <-> ADP + 1,3-Bisphospho-D-glycerate in the cytosol. ATP:3-phospho-D-glycerate 1-phosphotransferase (EC 2.7.2.3), encoded by Cecum_out_p_ctg_gfa_seq_fa_len_circular__1786694_1785513. KEGG R01512; MetaNetX MNXR102538.
- 2-Phospho-D-glycerate <-> 3-Phosphoglycerate in the cytosol. 2-Phospho-D-glycerate 2,3-phosphomutase (EC 5.4.2.12), encoded by Cecum_out_p_ctg_gfa_seq_fa_len_circular__1784693_1783200. KEGG R01518; MetaNetX MNXR102547.
- D-glucose-6-phosphate <-> beta-D-Glucose 6-phosphate in the cytosol. alpha-D-Glucose 6-phosphate ketol-isomerase (EC 5.3.1.9), no gene assigned.
- NAD + 3-Mercaptolactate <-> H+ + NADH + Mercaptopyruvate in the cytosol. 3-Mercaptolactate:NAD+ oxidoreductase (EC 1.1.1.27), encoded by Cecum_out_p_ctg_gfa_seq_fa_len_circular__1504991_1505917. KEGG R03104; MetaNetX MNXR107949.
- 3-Phospho-D-erythronate <-> H2O + Phosphoenol-4-deoxy-3-tetrulosonate in the cytosol. 3-Phospho-D-erythronate hydro-lyase (EC 4.2.1.11), encoded by Cecum_out_p_ctg_gfa_seq_fa_len_circular__1481779_1483014. KEGG R04206; MetaNetX MNXR108733.
- 6-O-phosphonato-alpha-D-glucopyranose <-> 6-O-phosphonato-beta-D-fructofuranose in the cytosol. alpha-D-Glucose 6-phosphate ketol-isomerase (EC 5.3.1.9), no gene assigned.